output_orthofinder_from_LF82 (PaulineGHG/aucomana): superpathway of glyoxylate cycle and fatty acid degradation
Organism: an organism or community that the file does not name
4 reactions and 6 genes.

- (S)-malate <=> H2O + fumarate in the cytosol. Fumarate hydratase class II, encoded by (SF4101) or (SF1634) or (SF1635).
- an electron-transfer quinone + succinate <=> an electron-transfer quinol + fumarate in the cytosol. Succinate dehydrogenase hydrophobic membrane anchor, encoded by SF0575.
- (S)-malate + NAD+ <=> oxaloacetate + NADH + H+ in the cytosol. Malate dehydrogenase, encoded by SF3276.
- oxaloacetate + ATP => CO2 + phosphoenolpyruvate + ADP in the cytosol. Phosphoenolpyruvate carboxykinase [ATP], encoded by SF3422.